RAW264_7_v3 (chebaleksandr/MACROPHAGE_BI_2018): Exchange and demand reactions
Organism: Mus musculus
92 reactions.

Boundary reactions, mitochondrion, leaves the system: dATP; dCTP; dGTP; dTTP.

Boundary reactions, endoplasmic_reticulum, leaves the system: Ethanolamine phosphate.

Boundary reactions, extracellular, leaves the system: 1-Methylnicotinamide; 2-Hydroxybutyrate; 3;4-Dihydroxyphenylethyleneglycol; 3;4-Dihydroxy-L-phenylalanine; 3;5-Cyclic GMP; 5-Methyltetrahydrofolate; Acetate; Acetaldehyde; Acetone; Adenosine; D-Alanine; L-Alanine; CO2; Carbon monoxide; Creatine; Ceramide 1-phosphate; L-Cysteine; Cytidine; Deoxyadenosine; Deoxycytidine; Deoxyinosine; Deoxyuridine; elaidic acid; Formate; L-Glutamate; Glycine betaine; Hydrogen peroxide; hyaluronan; Bicarbonate; Hexadecenoate (n-C16:1); Inosine; D-Lactate; linoelaidic acid (all trans C18:2); 3-mercaptolactate-cysteine disulfide; Nicotinamide; Nitric oxide; Superoxide anion; octadecanoate (n-C18:0); octadecenoate (n-C18:1); Oxalate; (R)-Pantothenate; Pyridoxamine; Pyridoxal; Pyridoxine; Sphinganine 1-phosphate; Succinate; Taurine; 5;6;7;8-Tetrahydrofolate; Thiamin; Thiamin triphosphate; Thymine; tetradecanoate (n-C14:0); Uracil; Urate; Urea; Uridine; vaccenic acid; Vitamin D3; Itaconate.

Boundary reactions, extracellular, both ways: L-Cystine; L-Arginine; Choline; Chloride; D-Glucose; L-Glutamine; Glycine; H2O; H+; L-Histidine; L-Isoleucine; myo-Inositol; L-Leucine; L-Lysine; L-Methionine; Sodium; Ammonium; O2; L-Phenylalanine; Phosphate; Pyruvate; Riboflavin; L-Serine; Sulfate; L-Threonine; L-Tryptophan; L-Tyrosine; L-Valine.